AGORA2 Klebsiella pneumoniae subsp pneumoniae KPNIH10: Flavonoid, isoflavonoid, and polyphenol metabolism
Organism: Klebsiella pneumoniae subsp pneumoniae KPNIH10
24 reactions and 24 genes.
Reactions are grouped by the subsystem they have in other AGORA2 strains.

- Protein N6,N6-dimethyl-L-lysine + S-Adenosyl-L-methionine ⇌ Protein N6,N6,N6-trimethyl-L-lysine + S-Adenosyl-L-homocysteine in the cytoplasm. S-Adenosyl-L-methionine:cytochrome-c-L-lysine N6-methyltransferase, encoded by KPNIH10_RS18695.
- S-Adenosyl-L-methionine + Calmodulin L-lysine ⇌ S-Adenosyl-L-homocysteine + Calmodulin N6-methyl-L-lysine + proton in the cytoplasm. S-Adenosyl-L-methionine:calmodulin-L-lysine N6-methyltransferase, encoded by KPNIH10_RS18695.
- 16-Methoxy-2,3-dihydro-3-hydroxytabersonine + S-Adenosyl-L-methionine ⇌ S-Adenosyl-L-homocysteine + Deacetoxyvindoline + proton in the cytoplasm. S-adenosyl-L-methionine:16-methoxy-2,3-dihydro-3-hydroxytabersonine N-methyltransferase, encoded by WP_002888841.1 or KPNIH10_RS04580.
- S-Adenosyl-L-methionine + Apigenin ⇌ Acacetin + S-Adenosyl-L-homocysteine + proton in the cytoplasm. S-Adenosyl-L-methionine:5,7,4-trihydroxyflavone 4-O-methyltransferase, encoded by KPNIH10_RS15190 or WP_002907788.1.
- 2,7-Dihydroxy-4-methoxyisoflavanone ⇌ Formononetin + Water in the cytoplasm. 2,7-dihydroxy-4-methoxyisoflavanone hydro-lyase, encoded by WP_002894164.1.
- Caffeoyl-CoA + Pelargonidin 3,5-di-beta-D-glucoside ⇌ Coenzyme A + proton + Pelargonidin 3-glucoside 5-caffeoylglucoside in the cytoplasm. hydroxycinnamoyl-CoA:anthocyanidin 3,5-diglucoside 5-O-glucoside-6-O-hydroxycinnamoyltransferase, encoded by KPNIH10_RS27190.
- Caffeoyl-CoA + Delphinidin 3,5-diglucoside ⇌ Coenzyme A + Delphinidin 3-glucoside 5-caffoyl-glucoside + proton in the cytoplasm. hydroxycinnamoyl-CoA:anthocyanidin 3,5-diglucoside 5-O-glucoside-6-O-hydroxycinnamoyltransferase, encoded by KPNIH10_RS27190.
- 4-coumaroyl-CoA(4-) + Pelargonidin 3,5-di-beta-D-glucoside ⇌ Pelargonidin 3-O-beta-D-glucoside 5-O-(6-coumaroyl-beta-D-glucoside) + Coenzyme A in the cytoplasm. hydroxycinnamoyl-CoA:anthocyanidin 3,5-diglucoside 5-O-glucoside-6-O-hydroxycinnamoyltransferase, encoded by KPNIH10_RS27190.
- 4-coumaroyl-CoA(4-) + Delphinidin 3,5-diglucoside ⇌ Delphinidin 3-O-beta-D-glucoside 5-O-(6-coumaroyl-beta-D-glucoside) + Coenzyme A in the cytoplasm. hydroxycinnamoyl-CoA:anthocyanidin 3,5-diglucoside 5-O-glucoside-6-O-hydroxycinnamoyltransferase, encoded by KPNIH10_RS27190.
- Caffeoyl-CoA + Cyanin ⇌ Cyanidin 3-glucoside 5-caffeoylglucoside + Coenzyme A + proton in the cytoplasm. hydroxycinnamoyl-CoA:anthocyanidin 3,5-diglucoside 5-O-glucoside-6-O-hydroxycinnamoyltransferase, encoded by KPNIH10_RS27190.
- 4-coumaroyl-CoA(4-) + Cyanin ⇌ Cyanidin 3-O-beta-D-glucoside 5-O-(6-coumaroyl-beta-D-glucoside) + Coenzyme A in the cytoplasm. hydroxycinnamoyl-CoA:anthocyanidin 3,5-diglucoside 5-O-glucoside-6-O-hydroxycinnamoyltransferase, encoded by KPNIH10_RS27190.
- 2-Hydroxy-2,3-dihydrogenistein ⇌ Genistein + Water in the cytoplasm. 2-hydroxy-2,3-dihydrogenistein hydro-lyase (genistein-forming), encoded by WP_002894164.1.
- anthranilate + Malonyl-CoA ⇌ Coenzyme A + N-Malonylanthranilate in the cytoplasm. Malonyl-CoA:anthranilate N-malonyltransferase, encoded by KPNIH10_RS04790 or WP_002889295.1.
- 4-Methylcatechol + O2 ⇌ 3-Methyl-cis,cis-muconate + 2 proton in the cytoplasm. 4-Methylcatechol:oxygen 1,2-oxidoreductase(decyclizing), encoded by KPNIH10_RS14530 or WP_002906469.1.
- Nicotinamide adenine dinucleotide + (R)-Mandelate ⇌ Benzoylformate + proton + Nicotinamide adenine dinucleotide - reduced in the cytoplasm. (R)-mandelate:NAD+ 2-oxidoreductase, encoded by KPNIH10_RS25445 or WP_002905425.1 or KPNIH10_RS13970 or WP_002920570.1 or WP_002913227.1.
- O2 + Quercetin ⇌ 2-Protocatechoylphloroglucinolcarboxylate + carbon monoxide in the cytoplasm. quercetin:oxygen 2,3-oxidoreductase (decyclizing), encoded by WP_002898931.1 or WP_002920779.1.
- Water + Nicotinamide adenine dinucleotide + (R)-(+)-Citronellal ⇌ Citronellate + 2 proton + Nicotinamide adenine dinucleotide - reduced in the cytoplasm. (R)-(+)-Citronellal:NAD+ Oxidoreductase, encoded by WP_002920570.1 or WP_002913227.1 or KPNIH10_RS13970 or WP_002905425.1 or KPNIH10_RS25445.
- Water + Nicotinamide adenine dinucleotide + (S)-3,7-Dimethyloct-6-enal ⇌ Citronellate + 2 proton + Nicotinamide adenine dinucleotide - reduced in the cytoplasm. (S)-(-)-Citronellal:NAD+ Oxidoreductase, encoded by WP_002920570.1 or KPNIH10_RS13970 or WP_002913227.1 or KPNIH10_RS25445 or WP_002905425.1.
- trans-Cinnamate + UDPglucose ⇌ trans-Cinnamoyl beta-D-glucoside + UDP in the cytoplasm. UDPglucose:trans-cinnamate beta-D-glucosyltransferase, encoded by WP_002883321.1.
- 2,7,4-Trihydroxyisoflavanone ⇌ Daidzein + Water in the cytoplasm. 2,7,4-trihydroxyisoflavanone hydro-lyase (daidzein-forming), encoded by WP_002894164.1.
- Nicotinamide adenine dinucleotide phosphate + Thiomorpholine 3-carboxylate ⇌ 3,4-Dehydrothiomorpholine-3-carboxylate + proton + Nicotinamide adenine dinucleotide phosphate - reduced in the cytoplasm. thiomorpholine-3-carboxylate:NADP+ 5,6-oxidoreductase, encoded by KPNIH10_RS09605 or WP_002898812.1.
- Nicotinamide adenine dinucleotide + Thiomorpholine 3-carboxylate ⇌ 3,4-Dehydrothiomorpholine-3-carboxylate + proton + Nicotinamide adenine dinucleotide - reduced in the cytoplasm. thiomorpholine-3-carboxylate:NAD+ 5,6-oxidoreductase, encoded by KPNIH10_RS09605 or WP_002898812.1.
- Violaxanthin ⇌ Neoxanthin in the cytoplasm. violaxanthin-neoxanthin isomerase (epoxide-opening), encoded by KPNIH10_RS14060 or KPNIH10_RS08300 or KPNIH10_RS03770.
- 9-cis-Neoxanthin ⇌ 9-cis-Violaxanthin in the cytoplasm. violaxanthin-neoxanthin isomerase (epoxide-opening), encoded by KPNIH10_RS14060 or KPNIH10_RS08300 or KPNIH10_RS03770.

Genes: KPNIH10_RS18695, WP_002894164.1, KPNIH10_RS27190, KPNIH10_RS04790, WP_002889295.1, KPNIH10_RS14530, WP_002906469.1, WP_002888841.1, KPNIH10_RS04580, KPNIH10_RS25445, WP_002905425.1, KPNIH10_RS13970, WP_002920570.1, WP_002913227.1, WP_002898931.1, WP_002920779.1, KPNIH10_RS15190, WP_002907788.1, WP_002883321.1, KPNIH10_RS09605, WP_002898812.1, KPNIH10_RS14060, KPNIH10_RS08300, KPNIH10_RS03770